Pathway: Naphthalene degradation - Aeromonas sp. ASNIH3
KEGG pathway aea00626
Organism: Aeromonas sp. ASNIH3 (Prokaryotes > Bacteria > other Gammaproteobacteria > Aeromonas)
The steps and any description are KEGG's general ones. This genome's genes are matched to them by orthology.
Class: Metabolism > Xenobiotics biodegradation and metabolism

Reactions:
- 1-Hydroxymethylnaphthalene => 1-Naphthaldehyde. 1-Hydroxymethylnaphthalene + NAD+ <=> 1-Naphthaldehyde + NADH + H+ (R06917, EC 1.1.1.1). Catalysed by S-(hydroxymethyl)glutathione dehydrogenase / alcohol dehydrogenase: C2U39_00060; acetaldehyde dehydrogenase / alcohol dehydrogenase: C2U39_08285; alcohol dehydrogenase: C2U39_06875.
- (2-Naphthyl)methanol => 2-Naphthaldehyde. (2-Naphthyl)methanol + NAD+ <=> 2-Naphthaldehyde + NADH + H+ (R06927, EC 1.1.1.1). Catalysed by S-(hydroxymethyl)glutathione dehydrogenase / alcohol dehydrogenase: C2U39_00060; acetaldehyde dehydrogenase / alcohol dehydrogenase: C2U39_08285; alcohol dehydrogenase: C2U39_06875.
